# Microbial metabolism in diverse environments - Streptomyces rubrolavendulae (part 2 of 2)
KEGG pathway srn01120
Organism: Streptomyces rubrolavendulae (Prokaryotes > Bacteria > Actinomycetota > Streptomyces)
Derived from the reference map by orthology, which does not show that the pathway is active here.

Further reactions
Pyruvate <=> Phosphoenolpyruvate. ATP + Pyruvate <=> ADP + Phosphoenolpyruvate (R00200, EC 2.7.1.40). Catalysed by pyruvate kinase: pyk_1 (A4G23_01204), pyk_2 (A4G23_04005).
Phosphoenolpyruvate <=> Enolpyruvoyl-2-diphospho-5'-guanosine. Phosphoenolpyruvate + GTP <=> Enolpyruvoyl-2-diphospho-5'-guanosine + Diphosphate (R12646, EC 2.7.7.105). Catalysed by 2-phospho-L-lactate/phosphoenolpyruvate guanylyltransferase: cofC.
Enolpyruvoyl-2-diphospho-5'-guanosine + 7,8-Didemethyl-8-hydroxy-5-deazariboflavin <=> Dehydro coenzyme F420-0. Enolpyruvoyl-2-diphospho-5'-guanosine + 7,8-Didemethyl-8-hydroxy-5-deazariboflavin <=> GMP + Dehydro coenzyme F420-0 (R12648, EC 2.7.8.28). Catalysed by LPPG:FO 2-phospho-L-lactate transferase: cofD.
Dehydro coenzyme F420-0 <=> Coenzyme F420-0. Coenzyme F420-0 + FMN <=> Dehydro coenzyme F420-0 + Reduced FMN (R12720, EC 1.3.8.17). Catalysed by dehydro coenzyme F420 reductase / coenzyme F420-0:L-glutamate ligase / coenzyme F420-1:gamma-L-glutamate ligase: fbiB.
Pyruvate <=> Acetyl-CoA. Pyruvate + CoA + NAD+ <=> Acetyl-CoA + CO2 + NADH + H+ (R00209, EC 1.2.1.104). Catalysed by pyruvate dehydrogenase E1 component: aceE_1 (A4G23_01366), aceE_2 (A4G23_01514); dihydrolipoyl dehydrogenase: pdhD (A4G23_01363), lpdC (A4G23_02801).
Succinate semialdehyde <=> Succinate. Succinate semialdehyde + NAD+ + H2O <=> Succinate + NADH + H+ (R00713, EC 1.2.1.16). Catalysed by succinate-semialdehyde dehydrogenase / glutarate-semialdehyde dehydrogenase: gabD1, gabD2.
Succinate semialdehyde <=> Succinate. Succinate semialdehyde + NADP+ + H2O <=> Succinate + NADPH + H+ (R00714, EC 1.2.1.16, 1.2.1.79). Catalysed by succinate-semialdehyde dehydrogenase / glutarate-semialdehyde dehydrogenase: gabD1, gabD2.
(S)-3-Hydroxybutanoyl-CoA <=> Acetoacetyl-CoA. (S)-3-Hydroxybutanoyl-CoA + NADP+ <=> Acetoacetyl-CoA + NADPH + H+ (R01976, EC 1.1.1.157). Catalysed by 3-hydroxybutyryl-CoA dehydrogenase: fadB2_1, paaH, fadB2_2, mmgB.
Oxaloacetate <=> Phosphoenolpyruvate. GTP + Oxaloacetate <=> GDP + Phosphoenolpyruvate + CO2 (R00431, EC 4.1.1.32). Catalysed by phosphoenolpyruvate carboxykinase (GTP): pckG (A4G23_03653).
Oxaloacetate <=> Phosphoenolpyruvate. ITP + Oxaloacetate <=> IDP + Phosphoenolpyruvate + CO2 (R00726, EC 4.1.1.32). Catalysed by phosphoenolpyruvate carboxykinase (GTP): pckG.
Adipate semialdehyde <=> Adipate. Adipate semialdehyde + NADP+ + H2O <=> Adipate + NADPH + H+ (R05099, EC 1.2.1.4). Catalysed by NADP-dependent aldehyde dehydrogenase: aldH (A4G23_01098).
L-Glutamate <=> L-Glutamine. 2 L-Glutamate + NADP+ <=> L-Glutamine + 2-Oxoglutarate + NADPH + H+ (R00114, EC 1.4.1.13). Catalysed by glutamate synthase (NADPH) large chain: gltB_2; glutamate synthase (NADPH) small chain: gltB_1.
L-Glutamate <=> 2-Oxoglutarate. L-Glutamate + NAD+ + H2O <=> 2-Oxoglutarate + Ammonia + NADH + H+ (R00243, EC 1.4.1.2). Catalysed by glutamate dehydrogenase: gdhB_1 (A4G23_02000).
2-Oxoglutarate <=> Succinyl-CoA. 2-Oxoglutarate + CoA + NAD+ <=> Succinyl-CoA + CO2 + NADH + H+ (R08549, EC 1.2.1.105). Catalysed by dihydrolipoyl dehydrogenase: pdhD, lpdC; multifunctional 2-oxoglutarate metabolism enzyme: kgd (A4G23_03892).
4-Aminobutanoate <=> Succinate semialdehyde. 4-Aminobutanoate + 2-Oxoglutarate <=> Succinate semialdehyde + L-Glutamate (R01648, EC 2.6.1.19). Catalysed by 4-aminobutyrate aminotransferase: argD_2 (A4G23_04881); 4-aminobutyrate aminotransferase / (S)-3-amino-2-methylpropionate transaminase / 5-aminovalerate transaminase: gabT.
4-Aminobutanoate <=> Succinate semialdehyde. 4-Aminobutanoate + Pyruvate <=> Succinate semialdehyde + L-Alanine (R10178, EC 2.6.1.96). Catalysed by 4-aminobutyrate---pyruvate transaminase: bioK_3 (A4G23_04201).
L-Glutamate <=> L-Glutamyl-tRNA(Glu). tRNA(Glu) + L-Glutamate + ATP <=> L-Glutamyl-tRNA(Glu) + Diphosphate + AMP (R05578, EC 6.1.1.17). Catalysed by glutamyl-tRNA synthetase: gltX (A4G23_04106).
L-Glutamyl-tRNA(Glu) <=> (S)-4-Amino-5-oxopentanoate. L-Glutamyl-tRNA(Glu) + NADPH + H+ <=> (S)-4-Amino-5-oxopentanoate + tRNA(Glu) + NADP+ (R04109, EC 1.2.1.70). Catalysed by glutamyl-tRNA reductase: hemA (A4G23_03172).
(S)-4-Amino-5-oxopentanoate <=> 5-Aminolevulinate. 5-Aminolevulinate <=> (S)-4-Amino-5-oxopentanoate (R02272, EC 5.4.3.8). Catalysed by glutamate-1-semialdehyde 2,1-aminomutase: hemL2 (A4G23_03212).
5-Aminolevulinate <=> Porphobilinogen. 2 5-Aminolevulinate <=> Porphobilinogen + 2 H2O (R00036, EC 4.2.1.24). Catalysed by porphobilinogen synthase: hemB (A4G23_03190).
Porphobilinogen <=> Hydroxymethylbilane. 4 Porphobilinogen + H2O <=> Hydroxymethylbilane + 4 Ammonia (R00084, EC 2.5.1.61). Catalysed by hydroxymethylbilane synthase: hemC (A4G23_03173).
Hydroxymethylbilane <=> Uroporphyrinogen III. Hydroxymethylbilane <=> Uroporphyrinogen III + H2O (R03165, EC 4.2.1.75). Catalysed by uroporphyrinogen-III synthase: A4G23_01977; uroporphyrinogen III methyltransferase / synthase: nasF_2 (A4G23_03174).
Uroporphyrinogen III <=> Precorrin 2. 2 S-Adenosyl-L-methionine + Uroporphyrinogen III <=> 2 S-Adenosyl-L-homocysteine + Precorrin 2 (R03194, EC 2.1.1.107). Catalysed by uroporphyrin-III C-methyltransferase / precorrin-2 dehydrogenase / sirohydrochlorin ferrochelatase: nasF_1 (A4G23_00800); uroporphyrinogen III methyltransferase / synthase: nasF_2.
Precorrin 2 <=> Sirohydrochlorin. Precorrin 2 + NAD+ <=> Sirohydrochlorin + NADH + H+ (R03947, EC 1.3.1.76). Catalysed by uroporphyrin-III C-methyltransferase / precorrin-2 dehydrogenase / sirohydrochlorin ferrochelatase: nasF_1.
3-Phospho-D-glycerate <=> 3-Phosphonooxypyruvate. 3-Phospho-D-glycerate + NAD+ <=> 3-Phosphonooxypyruvate + NADH + H+ (R01513, EC 1.1.1.95). Catalysed by D-3-phosphoglycerate dehydrogenase / 2-oxoglutarate reductase: serA (A4G23_04076).
D-Fructose 6-phosphate <=> D-Erythrose 4-phosphate. D-Fructose 6-phosphate + Orthophosphate <=> Acetyl phosphate + D-Erythrose 4-phosphate + H2O (R00761, EC 4.1.2.22). Catalysed by xylulose-5-phosphate/fructose-6-phosphate phosphoketolase: xpkA (A4G23_00090).
D-Fructose 6-phosphate <=> D-Fructose 1,6-bisphosphate. Diphosphate + D-Fructose 6-phosphate <=> Orthophosphate + D-Fructose 1,6-bisphosphate (R00764, EC 2.7.1.90). Catalysed by ATP-dependent phosphofructokinase / diphosphate-dependent phosphofructokinase: pfp_1, pfp_2.
D-Ribose 5-phosphate <=> 5-Phospho-alpha-D-ribose 1-diphosphate. ATP + D-Ribose 5-phosphate <=> AMP + 5-Phospho-alpha-D-ribose 1-diphosphate (R01049, EC 2.7.6.1). Catalysed by ribose-phosphate pyrophosphokinase: prs_1 (A4G23_02152), prs_2 (A4G23_04737).
Hydrogen sulfide + O-Acetyl-L-serine <=> Acetate + L-Cysteine. O-Acetyl-L-serine + Hydrogen sulfide <=> L-Cysteine + Acetate (R00897, EC 2.5.1.47). Catalysed by cysteine synthase: sbnA_1 (A4G23_00368).
L-Serine <=> 5,10-Methylenetetrahydromethanopterin. L-Serine + 5,6,7,8-Tetrahydromethanopterin <=> 5,10-Methylenetetrahydromethanopterin + Glycine + H2O (R09099, EC 2.1.2.1). Catalysed by glycine hydroxymethyltransferase: glyA_1, glyA_2, glyA2.
2-Phospho-D-glycerate <=> 3-Phospho-D-glycerate (R01518, EC 5.4.2.11). Catalysed by 2,3-bisphosphoglycerate-dependent phosphoglycerate mutase: gpmA (A4G23_02489).
alpha-D-Glucose 6-phosphate <=> beta-D-Fructose 6-phosphate (R02740, EC 5.3.1.9). Catalysed by glucose-6-phosphate isomerase: pgi.
Homogentisate <=> 4-Maleylacetoacetate. Homogentisate + Oxygen <=> 4-Maleylacetoacetate (R02519, EC 1.13.11.5). Catalysed by homogentisate 1,2-dioxygenase: hmgA (A4G23_00953).
Maleylpyruvate <=> 3-Fumarylpyruvate (R03868, EC 5.2.1.4). Catalysed by maleylpyruvate isomerase: A4G23_01164.
4-Hydroxybenzoate <=> Phenol. 4-Hydroxybenzoate <=> Phenol + CO2 (R01238, EC 4.1.1.61). Catalysed by flavin prenyltransferase: A4G23_03226.
Formate <=> CO2. Formate + NAD+ <=> H+ + CO2 + NADH (R00519, EC 1.17.1.9). Catalysed by formate dehydrogenase major subunit: A4G23_05163.
S-(Hydroxymethyl)glutathione <=> S-Formylglutathione. S-(Hydroxymethyl)glutathione + NAD+ <=> S-Formylglutathione + NADH + H+ (R06983, EC 1.1.1.284). Catalysed by S-(hydroxymethyl)glutathione dehydrogenase / alcohol dehydrogenase: A4G23_00949.
4-Cresol <=> 4-Hydroxybenzaldehyde. 4-Cresol + 4 Oxidized azurin + H2O <=> 4-Hydroxybenzaldehyde + 4 Reduced azurin + 4 H+ (R02675, EC 1.17.9.1). Catalysed by 4-cresol dehydrogenase (hydroxylating) flavoprotein subunit: pchF (A4G23_02275).
D-Gluconic acid <=> 6-Phospho-D-gluconate. ATP + D-Gluconic acid <=> ADP + 6-Phospho-D-gluconate (R01737, EC 2.7.1.12). Catalysed by gluconokinase: gntK_1 (A4G23_00918), gntK_2 (A4G23_05156).
L-Aspartate 4-semialdehyde <=> (2S,4S)-4-Hydroxy-2,3,4,5-tetrahydrodipicolinate. L-Aspartate 4-semialdehyde + Pyruvate <=> (2S,4S)-4-Hydroxy-2,3,4,5-tetrahydrodipicolinate + H2O (R10147, EC 4.3.3.7). Catalysed by 4-hydroxy-tetrahydrodipicolinate synthase: dapA_1 (A4G23_00421), yagE (A4G23_01114), dapA_2 (A4G23_01127), dapA_4 (A4G23_04258), dapA_5 (A4G23_05348).
L-2,4-Diaminobutanoate <=> 1,3-Diaminopropane. L-2,4-Diaminobutanoate <=> 1,3-Diaminopropane + CO2 (R07650, EC 4.1.1.86). Catalysed by L-2,4-diaminobutyrate decarboxylase: ddc_1, ddc_2 (A4G23_04772).
Ectoine <=> 5-Hydroxyectoine. Ectoine + 2-Oxoglutarate + Oxygen <=> 5-Hydroxyectoine + Succinate + CO2 (R08050, EC 1.14.11.55). Catalysed by ectoine hydroxylase: A4G23_01095.
3-Hydroxypimeloyl-CoA <=> 3-Oxopimeloyl-CoA. 3-Hydroxypimeloyl-CoA + NAD+ <=> 3-Oxopimeloyl-CoA + NADH + H+ (R05305, EC 1.1.1.35). Catalysed by 3-hydroxyacyl-CoA dehydrogenase / enoyl-CoA hydratase / 3-hydroxybutyryl-CoA epimerase: fadJ_2.
3-Oxopimeloyl-CoA <=> Glutaryl-CoA. 3-Oxopimeloyl-CoA + CoA <=> Glutaryl-CoA + Acetyl-CoA (R05586, EC 2.3.1.16). Catalysed by acetyl-CoA acyltransferase: paaJ.
Xanthine <=> Urate. Xanthine + NAD+ + H2O <=> Urate + NADH + H+ (R02103, EC 1.17.1.4). Catalysed by xanthine dehydrogenase YagR molybdenum-binding subunit: xdhA (A4G23_04759); xanthine dehydrogenase YagS FAD-binding subunit: hcrB (A4G23_04758); xanthine dehydrogenase YagT iron-sulfur-binding subunit: cutS (A4G23_04757).
5-Hydroxy-2-oxo-4-ureido-2,5-dihydro-1H-imidazole-5-carboxylate <=> (S)-Allantoin. 5-Hydroxy-2-oxo-4-ureido-2,5-dihydro-1H-imidazole-5-carboxylate <=> (S)-Allantoin + CO2 (R06604, EC 4.1.1.97). Catalysed by 2-oxo-4-hydroxy-4-carboxy-5-ureidoimidazoline decarboxylase: A4G23_03524.
Urea <=> HCO3- + Ammonia. Urea + 2 H2O <=> HCO3- + 2 Ammonia (R13420, EC 3.5.1.5). Catalysed by urease subunit alpha: ureC (A4G23_04086); urease subunit gamma/beta: ureA (A4G23_04085).
Ammonia <=> L-Glutamine. ATP + L-Glutamate + Ammonia <=> ADP + Orthophosphate + L-Glutamine (R00253, EC 6.3.1.2). Catalysed by glutamine synthetase: glnA2_1 (A4G23_00852), glnA (A4G23_01379), glnII (A4G23_01384), glnA2_2 (A4G23_01404).
Urate <=> 5-Hydroxyisourate. Urate + NADH + H+ + Oxygen <=> 5-Hydroxyisourate + NAD+ + H2O (R09514, EC 1.14.13.113). Catalysed by FAD-dependent urate hydroxylase: A4G23_03071.
Acrylic acid <=> Acrylamide. Acrylic acid + Ammonia <=> Acrylamide + H2O (R05551, EC 3.5.1.4). Catalysed by amidase: aam_1 (A4G23_04859), gatA_2 (A4G23_04891), aam_2 (A4G23_05394).
O-Succinyl-L-homoserine + Hydrogen sulfide <=> L-Homocysteine + Succinate (R01288, EC 2.5.1.48, 2.5.1.-). Catalysed by cystathionine gamma-synthase: metB (A4G23_03633); O-succinylhomoserine sulfhydrylase: metZ (A4G23_01553).
Hydrogen sulfide <=> Polysulfide. n Hydrogen sulfide + n Quinone <=> Polysulfide + n Hydroquinone (R10152, EC 1.8.5.4). Catalysed by sulfide:quinone oxidoreductase: fccB (A4G23_04813).
Thiosulfate <=> Sulfite. Thiosulfate + Cyanide ion <=> Sulfite + Thiocyanate (R01931, EC 2.8.1.1). Catalysed by thiosulfate/3-mercaptopyruvate sulfurtransferase: A4G23_02528, sseA (A4G23_04347).
D-Glucose 1-phosphate <=> UDP-glucose. UTP + D-Glucose 1-phosphate <=> Diphosphate + UDP-glucose (R00289, EC 2.7.7.9). Catalysed by UTP--glucose-1-phosphate uridylyltransferase: gtaB (A4G23_02222).
UDP-glucose <=> UDP-glucuronate. UDP-glucose + H2O + 2 NAD+ <=> UDP-glucuronate + 2 NADH + 2 H+ (R00286, EC 1.1.1.22). Catalysed by UDPglucose 6-dehydrogenase: ywqF (A4G23_02059).
O-Phospho-L-serine <=> L-Serine. O-Phospho-L-serine + H2O <=> L-Serine + Orthophosphate (R00582, EC 3.1.3.3). Catalysed by phosphoserine phosphatase: serB (A4G23_01035).
(R)-Lactate <=> Pyruvate. (R)-Lactate + NAD+ <=> Pyruvate + NADH + H+ (R00704, EC 1.1.1.28). Catalysed by D-lactate dehydrogenase: ldhA (A4G23_01308).
Ethanol <=> Acetaldehyde. Ethanol + NAD+ <=> Acetaldehyde + NADH + H+ (R00754, EC 1.1.1.1). Catalysed by S-(hydroxymethyl)glutathione dehydrogenase / alcohol dehydrogenase: A4G23_00949.
D-Fructose 1-phosphate <=> Glycerone phosphate. D-Fructose 1-phosphate <=> Glycerone phosphate + D-Glyceraldehyde (R02568, EC 4.1.2.13). Catalysed by fructose-bisphosphate aldolase, class II: fbaA, fba.
alpha-D-Glucose <=> beta-D-Glucose (R01602, EC 5.1.3.3). Catalysed by aldose 1-epimerase: A4G23_02948.
beta-D-Glucose <=> beta-D-Glucose 6-phosphate. ATP + beta-D-Glucose <=> ADP + beta-D-Glucose 6-phosphate (R01600, EC 2.7.1.2). Catalysed by glucokinase: nanK (A4G23_00336), glkA_1 (A4G23_01315), nagC_6 (A4G23_02447), glkA_2 (A4G23_04851).
beta-D-Glucose <=> beta-D-Glucose 6-phosphate. Polyphosphate + beta-D-Glucose <=> Polyphosphate + beta-D-Glucose 6-phosphate (R02187, EC 2.7.1.63). Catalysed by polyphosphate glucokinase: ppgK (A4G23_03702).
alpha-D-Glucose <=> alpha-D-Glucose 6-phosphate. ATP + alpha-D-Glucose <=> ADP + alpha-D-Glucose 6-phosphate (R01786, EC 2.7.1.2). Catalysed by glucokinase: nanK, glkA_1, nagC_6, glkA_2.
alpha-D-Glucose <=> alpha-D-Glucose 6-phosphate. Polyphosphate + alpha-D-Glucose <=> Polyphosphate + alpha-D-Glucose 6-phosphate (R02189, EC 2.7.1.63). Catalysed by polyphosphate glucokinase: ppgK.
Butanoyl-CoA <=> Crotonoyl-CoA. Butanoyl-CoA + NADP+ <=> Crotonoyl-CoA + NADPH + H+ (R09738, EC 1.3.1.86). Catalysed by crotonyl-CoA reductase: ccr (A4G23_04917).
myo-Inositol <=> 2,4,6/3,5-Pentahydroxycyclohexanone. myo-Inositol + NAD+ <=> 2,4,6/3,5-Pentahydroxycyclohexanone + NADH + H+ (R01183, EC 1.1.1.18). Catalysed by myo-inositol 2-dehydrogenase / D-chiro-inositol 1-dehydrogenase: idhA (A4G23_04847).
2,4,6/3,5-Pentahydroxycyclohexanone <=> 3D-3,5/4-Trihydroxycyclohexane-1,2-dione. 2,4,6/3,5-Pentahydroxycyclohexanone <=> 3D-3,5/4-Trihydroxycyclohexane-1,2-dione + H2O (R02782, EC 4.2.1.44). Catalysed by inosose dehydratase: iolE (A4G23_00279).
3D-3,5/4-Trihydroxycyclohexane-1,2-dione <=> 5-Deoxy-D-glucuronate. 3D-3,5/4-Trihydroxycyclohexane-1,2-dione + H2O <=> 5-Deoxy-D-glucuronate (R08603, EC 3.7.1.22). Catalysed by 3D-(3,5/4)-trihydroxycyclohexane-1,2-dione acylhydrolase (decyclizing): iolD (A4G23_00276).
2-Deoxy-5-keto-D-gluconic acid <=> 2-Deoxy-5-keto-D-gluconic acid 6-phosphate. 2-Deoxy-5-keto-D-gluconic acid + ATP <=> 2-Deoxy-5-keto-D-gluconic acid 6-phosphate + ADP (R05661, EC 2.7.1.92). Catalysed by 5-dehydro-2-deoxygluconokinase: iolC (A4G23_00277).
Benzoyl phosphate <=> Benzoate. Benzoyl phosphate + H2O <=> Benzoate + Orthophosphate (R01421, EC 3.6.1.7). Catalysed by acylphosphatase: acyP (A4G23_04138).
Cholesterol <=> Cholest-4-en-3-one. Cholesterol + Oxygen <=> Cholest-4-en-3-one + Hydrogen peroxide (R01459, EC 1.1.3.6). Catalysed by cholesterol oxidase: choD (A4G23_03453).
Pyridoxamine <=> Pyridoxal. Pyridoxamine + H2O + Oxygen <=> Pyridoxal + Ammonia + Hydrogen peroxide (R01710, EC 1.4.3.5). Catalysed by pyridoxamine 5'-phosphate oxidase: pdxH_1 (A4G23_02321), pdxH_2 (A4G23_02342).
Pyridoxine <=> Pyridoxal. Pyridoxine + Oxygen <=> Pyridoxal + Hydrogen peroxide (R01711, EC 1.4.3.5). Catalysed by pyridoxamine 5'-phosphate oxidase: pdxH_1, pdxH_2.
L-Homoserine <=> O-Phospho-L-homoserine. ATP + L-Homoserine <=> ADP + O-Phospho-L-homoserine (R01771, EC 2.7.1.39). Catalysed by homoserine kinase: thrB (A4G23_03947).
O-Phospho-L-homoserine <=> L-Threonine. O-Phospho-L-homoserine + H2O <=> L-Threonine + Orthophosphate (R01466, EC 4.2.3.1). Catalysed by threonine synthase: thrC_1 (A4G23_02440), thrC_2 (A4G23_03721), thrC_3 (A4G23_03946).
L-Threonine <=> Glycine. L-Threonine <=> Glycine + Acetaldehyde (R00751, EC 4.1.2.48). Catalysed by threonine aldolase: ltaE_1 (A4G23_00403).
L-Homoserine <=> L-Aspartate 4-semialdehyde. L-Homoserine + NAD+ <=> L-Aspartate 4-semialdehyde + NADH + H+ (R01773, EC 1.1.1.3). Catalysed by homoserine dehydrogenase: hom (A4G23_03945).
L-Homoserine <=> L-Aspartate 4-semialdehyde. L-Homoserine + NADP+ <=> L-Aspartate 4-semialdehyde + NADPH + H+ (R01775, EC 1.1.1.3). Catalysed by homoserine dehydrogenase: hom.
L-Homoserine <=> O-Succinyl-L-homoserine. Succinyl-CoA + L-Homoserine <=> CoA + O-Succinyl-L-homoserine (R01777, EC 2.3.1.46). Catalysed by homoserine O-succinyltransferase/O-acetyltransferase: metA (A4G23_01554).
Pectate <=> 4-(4-Deoxy-alpha-D-gluc-4-enuronosyl)-D-galacturonate. Pectate <=> 4-(4-Deoxy-alpha-D-gluc-4-enuronosyl)-D-galacturonate + Pectate (R02361, EC 4.2.2.2). Catalysed by pectate lyase: pel_1 (A4G23_00035), pel_2 (A4G23_01105), pel_3 (A4G23_02893); pectate lyase: pelA (A4G23_00514).
N-Succinyl-LL-2,6-diaminoheptanedioate <=> LL-2,6-Diaminoheptanedioate. N-Succinyl-LL-2,6-diaminoheptanedioate + H2O <=> Succinate + LL-2,6-Diaminoheptanedioate (R02734, EC 3.5.1.18). Catalysed by succinyl-diaminopimelate desuccinylase: dapE_3 (A4G23_03752).
LL-2,6-Diaminoheptanedioate <=> meso-2,6-Diaminoheptanedioate (R02735, EC 5.1.1.7). Catalysed by diaminopimelate epimerase: dapF (A4G23_04304).
meso-2,6-Diaminoheptanedioate <=> L-Lysine. meso-2,6-Diaminoheptanedioate <=> L-Lysine + CO2 (R00451, EC 4.1.1.20). Catalysed by diaminopimelate decarboxylase: btrK (A4G23_00464), lysA_1 (A4G23_02090), lysA_2 (A4G23_03944), lysA_3 (A4G23_04708).
L-Fuculose 1-phosphate <=> (S)-Lactaldehyde + Glycerone phosphate. L-Fuculose 1-phosphate <=> Glycerone phosphate + (S)-Lactaldehyde (R02262, EC 4.1.2.17). Catalysed by L-fuculose-phosphate aldolase: fucA (A4G23_01074), novR (A4G23_05347).
2-Carboxy-2,5-dihydro-5-oxofuran-2-acetate <=> 2-Oxo-2,3-dihydrofuran-5-acetate. 2-Carboxy-2,5-dihydro-5-oxofuran-2-acetate <=> 2-Oxo-2,3-dihydrofuran-5-acetate + CO2 (R03470, EC 4.1.1.44). Catalysed by 3-oxoadipate enol-lactonase / 4-carboxymuconolactone decarboxylase: catD_3.
D-Allose 6-phosphate <=> D-Allulose 6-phosphate (R09030, EC 5.3.1.6). Catalysed by ribose 5-phosphate isomerase B: rpiB.
3-Hydroxy-3-(4-methylpent-3-en-1-yl)glutaryl-CoA <=> 7-Methyl-3-oxo-6-octenoyl-CoA. 3-Hydroxy-3-(4-methylpent-3-en-1-yl)glutaryl-CoA <=> 7-Methyl-3-oxo-6-octenoyl-CoA + Acetate (R08090, EC 4.1.3.4). Catalysed by hydroxymethylglutaryl-CoA lyase: yngG (A4G23_01830).
7-Methyl-3-oxo-6-octenoyl-CoA <=> 5-Methylhex-4-enoyl-CoA + Acetyl-CoA. 7-Methyl-3-oxo-6-octenoyl-CoA + CoA <=> 5-Methylhex-4-enoyl-CoA + Acetyl-CoA (R08091, EC 2.3.1.16). Catalysed by acetyl-CoA acyltransferase: paaJ.
(2E)-5-Methylhexa-2,4-dienoyl-CoA <=> 3-Hydroxy-5-methylhex-4-enoyl-CoA. (2E)-5-Methylhexa-2,4-dienoyl-CoA + H2O <=> 3-Hydroxy-5-methylhex-4-enoyl-CoA (R08093, EC 4.2.1.17). Catalysed by enoyl-CoA hydratase: echA8; 3-hydroxyacyl-CoA dehydrogenase / enoyl-CoA hydratase / 3-hydroxybutyryl-CoA epimerase: fadJ_2.
3-Hydroxy-5-methylhex-4-enoyl-CoA <=> 5-Methyl-3-oxo-4-hexenoyl-CoA. 3-Hydroxy-5-methylhex-4-enoyl-CoA + NAD+ <=> 5-Methyl-3-oxo-4-hexenoyl-CoA + NADH + H+ (R08094, EC 1.1.1.35). Catalysed by 3-hydroxyacyl-CoA dehydrogenase / enoyl-CoA hydratase / 3-hydroxybutyryl-CoA epimerase: fadJ_2.
5-Methyl-3-oxo-4-hexenoyl-CoA <=> 3-Methylcrotonyl-CoA. 5-Methyl-3-oxo-4-hexenoyl-CoA + CoA <=> 3-Methylcrotonyl-CoA + Acetyl-CoA (R08095, EC 2.3.1.16). Catalysed by acetyl-CoA acyltransferase: paaJ.
O-Phospho-L-serine <=> 3-Phosphonooxypyruvate. O-Phospho-L-serine + 2-Oxoglutarate <=> 3-Phosphonooxypyruvate + L-Glutamate (R04173, EC 2.6.1.52). Catalysed by phosphoserine aminotransferase: serC (A4G23_02358).
2,3,4,5-Tetrahydrodipicolinate <=> (2S,4S)-4-Hydroxy-2,3,4,5-tetrahydrodipicolinate. 2,3,4,5-Tetrahydrodipicolinate + NAD+ + H2O <=> (2S,4S)-4-Hydroxy-2,3,4,5-tetrahydrodipicolinate + NADH + H+ (R04198, EC 1.17.1.8). Catalysed by 4-hydroxy-tetrahydrodipicolinate reductase: dapB (A4G23_04253).
2,3,4,5-Tetrahydrodipicolinate <=> (2S,4S)-4-Hydroxy-2,3,4,5-tetrahydrodipicolinate. 2,3,4,5-Tetrahydrodipicolinate + NADP+ + H2O <=> (2S,4S)-4-Hydroxy-2,3,4,5-tetrahydrodipicolinate + NADPH + H+ (R04199, EC 1.17.1.8). Catalysed by 4-hydroxy-tetrahydrodipicolinate reductase: dapB.
2,3,4,5-Tetrahydrodipicolinate <=> N-Succinyl-2-L-amino-6-oxoheptanedioate. Succinyl-CoA + 2,3,4,5-Tetrahydrodipicolinate + H2O <=> CoA + N-Succinyl-2-L-amino-6-oxoheptanedioate (R04365, EC 2.3.1.117). Catalysed by 2,3,4,5-tetrahydropyridine-2,6-dicarboxylate N-succinyltransferase: dapD (A4G23_01129).
N-Succinyl-LL-2,6-diaminoheptanedioate <=> N-Succinyl-2-L-amino-6-oxoheptanedioate. N-Succinyl-LL-2,6-diaminoheptanedioate + 2-Oxoglutarate <=> N-Succinyl-2-L-amino-6-oxoheptanedioate + L-Glutamate (R04475, EC 2.6.1.17). Catalysed by acetylornithine/N-succinyldiaminopimelate aminotransferase: argD_1 (A4G23_00817); N-succinyldiaminopimelate aminotransferase: dapC (A4G23_02942).
Chloroacetaldehyde <=> Chloroacetic acid. Chloroacetaldehyde + NAD+ + H2O <=> Chloroacetic acid + NADH + H+ (R05286, EC 1.2.1.3). Catalysed by aldehyde dehydrogenase (NAD+): A4G23_00950, yfmT, aldA.
trans-3-Chloro-2-propene-1-ol <=> trans-3-Chloroallyl aldehyde. trans-3-Chloro-2-propene-1-ol + NAD+ <=> trans-3-Chloroallyl aldehyde + NADH + H+ (R05233, EC 1.1.1.1). Catalysed by S-(hydroxymethyl)glutathione dehydrogenase / alcohol dehydrogenase: A4G23_00949.
trans-3-Chloroallyl aldehyde <=> trans-3-Chloroacrylic acid. trans-3-Chloroallyl aldehyde + H2O <=> trans-3-Chloroacrylic acid + 2 H+ (R05237, EC 1.2.1.3). Catalysed by aldehyde dehydrogenase (NAD+): A4G23_00950, yfmT, aldA.
cis-3-Chloro-2-propene-1-ol <=> cis-3-Chloroallyl aldehyde. cis-3-Chloro-2-propene-1-ol + NAD+ <=> cis-3-Chloroallyl aldehyde + NADH + H+ (R05234, EC 1.1.1.1). Catalysed by S-(hydroxymethyl)glutathione dehydrogenase / alcohol dehydrogenase: A4G23_00949.
cis-3-Chloroallyl aldehyde <=> cis-3-Chloroacrylic acid. cis-3-Chloroallyl aldehyde + H2O <=> cis-3-Chloroacrylic acid + 2 H+ (R05238, EC 1.2.1.3). Catalysed by aldehyde dehydrogenase (NAD+): A4G23_00950, yfmT, aldA.
Benzoylacetyl-CoA <=> Benzoyl-CoA. Benzoylacetyl-CoA + CoA <=> Benzoyl-CoA + Acetyl-CoA (R05506, EC 2.3.1.16). Catalysed by acetyl-CoA acyltransferase: paaJ.
3-(3-Hydroxyphenyl)propanoic acid <=> 3-(2,3-Dihydroxyphenyl)propanoate. 3-(3-Hydroxyphenyl)propanoic acid + Oxygen + NADH + H+ <=> 3-(2,3-Dihydroxyphenyl)propanoate + H2O + NAD+ (R06786, EC 1.14.13.127). Catalysed by 3-(3-hydroxy-phenyl)propionate hydroxylase: mhpA.
Phenylpropanoate <=> cis-3-(Carboxy-ethyl)-3,5-cyclo-hexadiene-1,2-diol. Phenylpropanoate + Oxygen + NADH + H+ <=> cis-3-(Carboxy-ethyl)-3,5-cyclo-hexadiene-1,2-diol + NAD+ (R06782, EC 1.14.12.19). Catalysed by 3-phenylpropionate/trans-cinnamate dioxygenase ferredoxin reductase component: thcD, andAa; 3-phenylpropionate/trans-cinnamate dioxygenase ferredoxin component: bnzC.
1-Hydroxymethylnaphthalene <=> 1-Naphthaldehyde. 1-Hydroxymethylnaphthalene + NAD+ <=> 1-Naphthaldehyde + NADH + H+ (R06917, EC 1.1.1.1). Catalysed by S-(hydroxymethyl)glutathione dehydrogenase / alcohol dehydrogenase: A4G23_00949.
(2-Naphthyl)methanol <=> 2-Naphthaldehyde. (2-Naphthyl)methanol + NAD+ <=> 2-Naphthaldehyde + NADH + H+ (R06927, EC 1.1.1.1). Catalysed by S-(hydroxymethyl)glutathione dehydrogenase / alcohol dehydrogenase: A4G23_00949.
2-Phenylacetamide <=> Phenylacetic acid. 2-Phenylacetamide + H2O <=> Phenylacetic acid + Ammonia (R02540, EC 3.5.1.4). Catalysed by amidase: aam_1, gatA_2, aam_2.
Benzamide <=> Benzoate. Benzamide + H2O <=> Benzoate + Ammonia (R05590, EC 3.5.1.4). Catalysed by amidase: aam_1, gatA_2, aam_2.
Trinitrotoluene <=> 4-Hydroxylamino-2,6-dinitrotoluene. Trinitrotoluene + 2 NADPH + 2 H+ <=> 4-Hydroxylamino-2,6-dinitrotoluene + 2 NADP+ + H2O (R08014, EC 1.-.-.-). Catalysed by N-ethylmaleimide reductase: nemA (A4G23_04736).
Trinitrotoluene <=> 4-Hydroxylamino-2,6-dinitrotoluene. Trinitrotoluene + 2 NADH + 2 H+ <=> 4-Hydroxylamino-2,6-dinitrotoluene + 2 NAD+ + H2O (R08017, EC 1.-.-.-). Catalysed by N-ethylmaleimide reductase: nemA.
Trinitrotoluene <=> 2-Hydroxylamino-4,6-dinitrotoluene. Trinitrotoluene + 2 NADH + 2 H+ <=> 2-Hydroxylamino-4,6-dinitrotoluene + 2 NAD+ + H2O (R08042, EC 1.-.-.-). Catalysed by N-ethylmaleimide reductase: nemA.
1D-chiro-Inositol <=> 1-Keto-D-chiro-inositol. 1D-chiro-Inositol + NAD+ <=> 1-Keto-D-chiro-inositol + NADH + H+ (R09951, EC 1.1.1.369). Catalysed by myo-inositol 2-dehydrogenase / D-chiro-inositol 1-dehydrogenase: idhA.
2,4-Dimethylphenol <=> 4-Hydroxy-3-methylbenzaldehyde. 2,4-Dimethylphenol + 4 Oxidized azurin + H2O <=> 4-Hydroxy-3-methylbenzaldehyde + 4 Reduced azurin + 4 H+ (R11194, EC 1.17.9.1). Catalysed by 4-cresol dehydrogenase (hydroxylating) flavoprotein subunit: pchF.
3,24-Dioxocholest-4-en-26-oyl-CoA <=> 3-Oxochol-4-en-24-oyl-CoA. 3,24-Dioxocholest-4-en-26-oyl-CoA + CoA <=> 3-Oxochol-4-en-24-oyl-CoA + Propanoyl-CoA (R13467, EC 2.3.1.16). Catalysed by acetyl-CoA acyltransferase: paaJ.
3,22-Dioxochol-4-en-24-oyl-CoA <=> 3-Oxopregnene-20-carboxyl-CoA. 3,22-Dioxochol-4-en-24-oyl-CoA + CoA <=> 3-Oxopregnene-20-carboxyl-CoA + Acetyl-CoA (R13471, EC 2.3.1.16). Catalysed by acetyl-CoA acyltransferase: paaJ.
3-[(3aS,4S,5R,7aS)-5-Hydroxy-7a-methyl-1-oxooctahydro-1H-inden-4-yl]-3-oxopropanoyl-CoA <=> (3aS,4S,5R,7aS)-5-Hydroxy-7a-methyl-1-oxooctahydro-1H-indene-4-carboxyl-CoA + Acetyl-CoA. 3-[(3aS,4S,5R,7aS)-5-Hydroxy-7a-methyl-1-oxooctahydro-1H-inden-4-yl]-3-oxopropanoyl-CoA + CoA <=> (3aS,4S,5R,7aS)-5-Hydroxy-7a-methyl-1-oxooctahydro-1H-indene-4-carboxyl-CoA + Acetyl-CoA (R13479, EC 2.3.1.16). Catalysed by acetyl-CoA acyltransferase: paaJ.
9-Carboxy-6-methyl-3,7-dioxononanoyl-CoA <=> 7-Carboxy-4-methyl-5-oxoheptanoyl-CoA. 9-Carboxy-6-methyl-3,7-dioxononanoyl-CoA + CoA <=> 7-Carboxy-4-methyl-5-oxoheptanoyl-CoA + Acetyl-CoA (R13483, EC 2.3.1.16). Catalysed by acetyl-CoA acyltransferase: paaJ.

Other genes on the map
fldA_2 (A4G23_05007): alpha-methylacyl-CoA racemase [K01796; EC 5.1.99.4]
A4G23_05153: D-arabitol-phosphate dehydrogenase [K22969; EC 1.1.1.47]

Modules complete in this genome
Ectoine biosynthesis, aspartate => ectoine (M00033)
Pentose phosphate pathway (Pentose phosphate cycle) (M00004)
Pentose phosphate pathway, oxidative phase, glucose-6P => ribulose-5P (M00006)
Pentose phosphate pathway, non-oxidative phase, fructose-6P => ribose-5P (M00007)
Assimilatory sulfate reduction, sulfate => H2S (M00176)
Dissimilatory nitrate reduction, nitrate => ammonia (M00530)
Phosphate acetyltransferase-acetate kinase pathway, acetyl-CoA => acetate (M00579)
CAM (Crassulacean acid metabolism), dark (M00168)

Related pathways
Glycolysis / Gluconeogenesis; Citrate cycle (TCA cycle); Pentose phosphate pathway; Fructose and mannose metabolism; Ascorbate and aldarate metabolism; Purine metabolism; Glycine, serine and threonine metabolism; Lysine biosynthesis; Lysine degradation; Tyrosine metabolism; Phenylalanine metabolism; Benzoate degradation; Inositol phosphate metabolism; Pyruvate metabolism; Dioxin degradation; Xylene degradation; Toluene degradation; Chloroalkane and chloroalkene degradation; Naphthalene degradation; Aminobenzoate degradation; Glyoxylate and dicarboxylate metabolism; Nitrotoluene degradation; Styrene degradation; Methane metabolism; Carbon fixation by Calvin cycle; Other carbon fixation pathways; Vitamin B6 metabolism; Nicotinate and nicotinamide metabolism; Pinene, camphor and geraniol degradation; Nitrogen metabolism; Sulfur metabolism; Caprolactam degradation
